Pathway: Metabolic pathways - Vollenhovia emeryi (part 2 of 8)
KEGG pathway vem01100
Organism: Vollenhovia emeryi (Eukaryotes > Animals > Insects > Hymenoptera)
Derived from the reference map by orthology, which does not show that the pathway is active here.

Gluconeogenesis, oxaloacetate => fructose-6P (module M00003, complete in this genome)
1. Oxaloacetate <=> Phosphoenolpyruvate. GTP + Oxaloacetate <=> GDP + Phosphoenolpyruvate + CO2 (R00431, EC 4.1.1.32). Catalysed by phosphoenolpyruvate carboxykinase (GTP): 105557122. Alternatively: ITP + Oxaloacetate <=> IDP + Phosphoenolpyruvate + CO2 (R00726, EC 4.1.1.32). Catalysed by phosphoenolpyruvate carboxykinase (GTP): 105557122.
2. Phosphoenolpyruvate <=> 2-Phospho-D-glycerate. Reaction R00658 (105558631, Eno), as in step 9 of module M00001.
3. 2-Phospho-D-glycerate <=> 3-Phospho-D-glycerate. Reaction R01518 (105570813), as in step 8 of module M00001.
4. 3-Phospho-D-glycerate <=> 3-Phospho-D-glyceroyl phosphate. Reaction R01512 (105557535, Pgk), as in step 7 of module M00001.
5. 3-Phospho-D-glyceroyl phosphate <=> D-Glyceraldehyde 3-phosphate. Reaction R01061 (105569975, 105569977), as in step 6 of module M00001.
6. D-Glyceraldehyde 3-phosphate <=> Glycerone phosphate. Reaction R01015 (Tpi), as in step 5 of module M00001.
7. Glycerone phosphate + D-Glyceraldehyde 3-phosphate <=> D-Fructose 1,6-bisphosphate. Reaction R01068 (Ald1, 105561924), as in step 4 of module M00001.
8. D-Fructose 1,6-bisphosphate <=> D-Fructose 6-phosphate. D-Fructose 1,6-bisphosphate + H2O <=> D-Fructose 6-phosphate + Orthophosphate (R00762, EC 3.1.3.11). Catalysed by fructose-1,6-bisphosphatase I: fbp (105562685).

Adenine ribonucleotide degradation, AMP => Urate (module M00958, complete in this genome)
1. AMP <=> IMP. AMP + H2O <=> IMP + Ammonia (R00181, EC 3.5.4.6). Catalysed by AMP deaminase: AMPdeam (105560233).
2. IMP <=> Inosine. IMP + H2O <=> Inosine + Orthophosphate (R01126, EC 3.1.3.5). Catalysed by 5'-nucleotidase: Nt5b (105561381); 5'-nucleotidase: 105566893.
3. From the substrate of step 1: AMP <=> Adenosine. AMP + H2O <=> Adenosine + Orthophosphate (R00183, EC 3.1.3.5). Catalysed by 5'-nucleotidase: Nt5b; 5'-nucleotidase: 105566893.
4. Adenosine <=> Inosine. Adenosine + H2O <=> Inosine + Ammonia (R01560, EC 3.5.4.4). Catalysed by adenosine deaminase CECR1: 105569175.
5. Inosine <=> Hypoxanthine. Inosine + Orthophosphate <=> Hypoxanthine + alpha-D-Ribose 1-phosphate (R01863, EC 2.4.2.1). Catalysed by purine-nucleoside phosphorylase: 105561732.
6. Hypoxanthine <=> Xanthine. Hypoxanthine + NAD+ + H2O <=> Xanthine + NADH + H+ (R01768, EC 1.17.1.4). Catalysed by xanthine dehydrogenase/oxidase: 105565564, 105570087. Alternatively: Hypoxanthine + Oxygen + H2O <=> Xanthine + Hydrogen peroxide (R01769, EC 1.17.3.2). Catalysed by xanthine dehydrogenase/oxidase: 105565564, 105570087.
7. Xanthine <=> Urate. Xanthine + NAD+ + H2O <=> Urate + NADH + H+ (R02103, EC 1.17.1.4). Catalysed by xanthine dehydrogenase/oxidase: 105565564, 105570087. Alternatively: Xanthine + H2O + Oxygen <=> Urate + Hydrogen peroxide (R02107, EC 1.17.3.2). Catalysed by xanthine dehydrogenase/oxidase: 105565564, 105570087.

Deoxyribonucleotide biosynthesis, ADP/GDP/CDP/UDP => dATP/dGTP/dCTP/dUTP (module M00053, complete in this genome)
1. ADP <=> dADP. dADP + Thioredoxin disulfide + H2O <=> Thioredoxin + ADP (R02017, EC 1.17.4.1). Catalysed by ribonucleoside-diphosphate reductase alpha chain: 105558351; ribonucleoside-diphosphate reductase subunit M1: RnrL (105562394), 105565944; ribonucleoside-diphosphate reductase subunit M2: RnrS (105567568).
2. dADP <=> dATP. ATP + dADP <=> ADP + dATP (R01137, EC 2.7.4.6). Catalysed by nucleoside-diphosphate kinase: awd (105561282), 105564189, nmdyn-D7 (105564826); adenylate/nucleoside-diphosphate kinase: 105567144.
3. New starting compound: GDP <=> dGDP. dGDP + Thioredoxin disulfide + H2O <=> GDP + Thioredoxin (R02019, EC 1.17.4.1). Catalysed by ribonucleoside-diphosphate reductase alpha chain: 105558351; ribonucleoside-diphosphate reductase subunit M1: RnrL, 105565944; ribonucleoside-diphosphate reductase subunit M2: RnrS.
4. dGDP <=> dGTP. ATP + dGDP <=> ADP + dGTP (R01857, EC 2.7.4.6). Catalysed by nucleoside-diphosphate kinase: awd, 105564189, nmdyn-D7; adenylate/nucleoside-diphosphate kinase: 105567144.
5. New starting compound: CDP <=> dCDP. dCDP + Thioredoxin disulfide + H2O <=> Thioredoxin + CDP (R02024, EC 1.17.4.1). Catalysed by ribonucleoside-diphosphate reductase alpha chain: 105558351; ribonucleoside-diphosphate reductase subunit M1: RnrL, 105565944; ribonucleoside-diphosphate reductase subunit M2: RnrS.
6. dCDP <=> dCTP. ATP + dCDP <=> ADP + dCTP (R02326, EC 2.7.4.6). Catalysed by nucleoside-diphosphate kinase: awd, 105564189, nmdyn-D7; adenylate/nucleoside-diphosphate kinase: 105567144.
7. New starting compound: UDP <=> dUDP. dUDP + Thioredoxin disulfide + H2O <=> Thioredoxin + UDP (R02018, EC 1.17.4.1). Catalysed by ribonucleoside-diphosphate reductase alpha chain: 105558351; ribonucleoside-diphosphate reductase subunit M1: RnrL, 105565944; ribonucleoside-diphosphate reductase subunit M2: RnrS.
8. dUDP <=> dUTP. ATP + dUDP <=> ADP + dUTP (R02331, EC 2.7.4.6). Catalysed by nucleoside-diphosphate kinase: awd, 105564189, nmdyn-D7; adenylate/nucleoside-diphosphate kinase: 105567144.

Citrate cycle, first carbon oxidation, oxaloacetate => 2-oxoglutarate (module M00010, complete in this genome)
1. Oxaloacetate + Acetyl-CoA <=> Citrate. Citrate + CoA <=> Acetyl-CoA + H2O + Oxaloacetate (R00351, EC 2.3.3.1). Catalysed by citrate synthase: 105558039, kdn (105563067).
2. Citrate <=> Isocitrate. Citrate <=> cis-Aconitate + H2O (R01325, EC 4.2.1.3). Catalysed by aconitate hydratase: 105558031, 105564085, 105566001. Then: Isocitrate <=> cis-Aconitate + H2O (R01900, EC 4.2.1.3). Catalysed by aconitate hydratase: 105558031, 105564085, 105566001. Alternatively: Citrate <=> Isocitrate (R01324, EC 4.2.1.3). Catalysed by aconitate hydratase: 105558031, 105564085, 105566001.
3. Isocitrate <=> 2-Oxoglutarate. Isocitrate + NADP+ <=> Oxalosuccinate + NADPH + H+ (R01899, EC 1.1.1.42). Catalysed by isocitrate dehydrogenase: Idh (105566915). Then: Oxalosuccinate <=> 2-Oxoglutarate + CO2 (R00268, EC 1.1.1.42). Catalysed by isocitrate dehydrogenase: Idh. Alternatively: Isocitrate + NADP+ <=> 2-Oxoglutarate + CO2 + NADPH + H+ (R00267, EC 1.1.1.42). Catalysed by isocitrate dehydrogenase: Idh.

Glucuronate pathway (uronate pathway) (module M00014, complete in this genome)
1. UDP-glucose <=> UDP-glucuronate. UDP-glucose + H2O + 2 NAD+ <=> UDP-glucuronate + 2 NADH + 2 H+ (R00286, EC 1.1.1.22). Catalysed by UDPglucose 6-dehydrogenase: sgl (105567252).
2. UDP-glucuronate <=> beta-D-Glucuronoside. UDP-glucuronate + ROH <=> UDP + beta-D-Glucuronoside (R01383, EC 2.4.1.17). Catalysed by glucuronosyltransferase: 105558530, 105559834, 105560821, 105561876, 105565122, 105565838, 105568357, 105569557.
3. beta-D-Glucuronoside <=> D-Glucuronate. H2O + beta-D-Glucuronoside <=> D-Glucuronate + Alcohol (R01478, EC 3.2.1.31). Catalysed by beta-glucuronidase: 105558894.
4. D-Glucuronate <=> L-Gulonate. L-Gulonate + NADP+ <=> D-Glucuronate + NADPH + H+ (R01481, EC 1.1.1.2). Catalysed by alcohol dehydrogenase (NADP+): 105557637, 105557640.
5. L-Gulonate <=> 3-Dehydro-L-gulonate. Reaction R02640. No gene is listed for this step.
6. 3-Dehydro-L-gulonate <=> L-Xylulose. Reaction R01905. No gene is listed for this step.
7. L-Xylulose <=> Xylitol. Xylitol + NADP+ <=> L-Xylulose + NADPH + H+ (R01904, EC 1.1.1.10). Catalysed by L-xylulose reductase: 105567309.
8. Xylitol <=> D-Xylulose. Xylitol + NAD+ <=> D-Xylulose + NADH + H+ (R01896, EC 1.1.1.14). Catalysed by L-iditol 2-dehydrogenase: Sodh2 (105565370).
9. D-Xylulose <=> D-Xylulose 5-phosphate. ATP + D-Xylulose <=> ADP + D-Xylulose 5-phosphate (R01639, EC 2.7.1.17). Catalysed by xylulokinase: 105564224.

Pyrimidine deoxyribonucleotide biosynthesis, UDP => dTTP (module M00938, complete in this genome)
1. UDP <=> dUDP. Reaction R02018 (105558351, RnrL, 105565944, RnrS), as in step 7 of module M00053.
2. dUDP <=> dUTP. Reaction R02331 (awd, 105564189, nmdyn-D7, 105567144), as in step 8 of module M00053.
3. dUTP <=> dUMP. dUTP + H2O <=> dUMP + Diphosphate (R02100, EC 3.6.1.23). Catalysed by dUTP diphosphatase: 105565011.
4. dUMP <=> dTMP. dUMP + 5,10-Methylenetetrahydrofolate <=> Dihydrofolate + dTMP (R02101, EC 2.1.1.45). Catalysed by thymidylate synthase: Ts (105563416). Alternatively: 5,10-Methylenetetrahydrofolate + dUMP + NADPH + H+ <=> Tetrahydrofolate + dTMP + NADP+ (R06613, EC 2.1.1.148). Catalysed by thymidylate synthase (FAD): 105558867.
5. dTMP <=> dTDP. ATP + dTMP <=> ADP + dTDP (R02094, EC 2.7.4.9). Catalysed by dTMP kinase: 105568509.
6. dTDP <=> dTTP. ATP + dTDP <=> ADP + dTTP (R02093, EC 2.7.4.6). Catalysed by nucleoside-diphosphate kinase: awd, 105564189, nmdyn-D7; adenylate/nucleoside-diphosphate kinase: 105567144.

Pyrimidine degradation, uracil => beta-alanine, thymine => 3-aminoisobutanoate (module M00046, complete in this genome)
1. Uracil <=> 5,6-Dihydrouracil. 5,6-Dihydrouracil + NADP+ <=> Uracil + NADPH + H+ (R00978, EC 1.3.1.2). Catalysed by dihydropyrimidine dehydrogenase (NADP+): su(r) (105560073).
2. 5,6-Dihydrouracil <=> 3-Ureidopropionate. 5,6-Dihydrouracil + H2O <=> 3-Ureidopropionate (R02269, EC 3.5.2.2). Catalysed by dihydropyrimidinase: CRMP (105565848).
3. 3-Ureidopropionate <=> beta-Alanine. 3-Ureidopropionate + H2O <=> beta-Alanine + CO2 + Ammonia (R00905, EC 3.5.1.6). Catalysed by beta-ureidopropionase: pyd3 (105562380).
4. New starting compound: Thymine <=> (R)-5,6-Dihydrothymine. (R)-5,6-Dihydrothymine + NADP+ <=> Thymine + NADPH + H+ (R01415, EC 1.3.1.2). Catalysed by dihydropyrimidine dehydrogenase (NADP+): su(r).
5. (R)-5,6-Dihydrothymine <=> (R)-3-Ureidoisobutyrate. (R)-5,6-Dihydrothymine + H2O <=> (R)-3-Ureidoisobutyrate (R03055, EC 3.5.2.2). Catalysed by dihydropyrimidinase: CRMP.
6. (R)-3-Ureidoisobutyrate <=> (R)-3-Amino-2-methylpropanoate. (R)-3-Ureidoisobutyrate + H2O <=> (R)-3-Amino-2-methylpropanoate + CO2 + Ammonia (R04666, EC 3.5.1.6). Catalysed by beta-ureidopropionase: pyd3.

Citrate cycle, second carbon oxidation, 2-oxoglutarate => oxaloacetate (module M00011, complete in this genome)
1. 2-Oxoglutarate + Enzyme N6-(lipoyl)lysine => [Dihydrolipoyllysine-residue succinyltransferase] S-succinyldihydrolipoyllysine. 2-Oxoglutarate + Thiamin diphosphate <=> 3-Carboxy-1-hydroxypropyl-ThPP + CO2 (R00621, EC 1.2.4.2). Catalysed by 2-oxoglutarate dehydrogenase E1 component: Nc73EF (105564873). Then: 3-Carboxy-1-hydroxypropyl-ThPP + Enzyme N6-(lipoyl)lysine <=> [Dihydrolipoyllysine-residue succinyltransferase] S-succinyldihydrolipoyllysine + Thiamin diphosphate (R03316, EC 1.2.4.2). Catalysed by 2-oxoglutarate dehydrogenase E1 component: Nc73EF. Alternatively: 2-Oxoglutarate + Enzyme N6-(lipoyl)lysine <=> [Dihydrolipoyllysine-residue succinyltransferase] S-succinyldihydrolipoyllysine + CO2 (R01700, EC 1.2.4.2). Catalysed by 2-oxoglutarate dehydrogenase E1 component: Nc73EF.
2. [Dihydrolipoyllysine-residue succinyltransferase] S-succinyldihydrolipoyllysine => Succinyl-CoA + Enzyme N6-(dihydrolipoyl)lysine. Reaction R02570. No gene is listed for this step.
3. Enzyme N6-(dihydrolipoyl)lysine <=> Enzyme N6-(lipoyl)lysine. Reaction R07618 (105558479, 105563690), as in step 4 of module M00036.
4. Succinyl-CoA <=> Succinate. GTP + Succinate + CoA <=> GDP + Orthophosphate + Succinyl-CoA (R00432, EC 6.2.1.4). Catalysed by succinyl-CoA synthetase alpha subunit: Scsalpha1 (105561060). Alternatively: ITP + Succinate + CoA <=> IDP + Orthophosphate + Succinyl-CoA (R00727, EC 6.2.1.4). Catalysed by succinyl-CoA synthetase alpha subunit: Scsalpha1.
5. Succinate <=> Fumarate. Quinone + Succinate <=> Hydroquinone + Fumarate (R02164, EC 1.3.5.1). Catalysed by succinate dehydrogenase (ubiquinone) flavoprotein subunit: SdhA (105568431); succinate dehydrogenase (ubiquinone) cytochrome b560 subunit: 105566077; succinate dehydrogenase (ubiquinone) membrane anchor subunit: SdhD (105562031).
6. Fumarate <=> (S)-Malate. (S)-Malate <=> Fumarate + H2O (R01082, EC 4.2.1.2). Catalysed by fumarate hydratase, class II: 105558878, 105564287.
7. (S)-Malate <=> Oxaloacetate. (S)-Malate + NAD+ <=> Oxaloacetate + NADH + H+ (R00342, EC 1.1.1.37). Catalysed by malate dehydrogenase: Mdh1 (105566268); malate dehydrogenase: 105567080, Mdh2 (105567653).

C5 isoprenoid biosynthesis, mevalonate pathway (module M00095, complete in this genome)
1. Acetyl-CoA <=> Acetoacetyl-CoA. Reaction R00238 (Acat1, Acat2, yip2, Mtpbeta), as in step 28 of module M00087.
2. Acetoacetyl-CoA + Acetyl-CoA <=> (S)-3-Hydroxy-3-methylglutaryl-CoA. (S)-3-Hydroxy-3-methylglutaryl-CoA + CoA <=> Acetyl-CoA + H2O + Acetoacetyl-CoA (R01978, EC 2.3.3.10). Catalysed by hydroxymethylglutaryl-CoA synthase: Hmgs (105565801).
3. (S)-3-Hydroxy-3-methylglutaryl-CoA <=> (R)-Mevalonate. Reaction R02082. No gene is listed for this step.
4. (R)-Mevalonate <=> (R)-5-Phosphomevalonate. ATP + (R)-Mevalonate <=> ADP + (R)-5-Phosphomevalonate (R02245, EC 2.7.1.36). Catalysed by mevalonate kinase: 105570092.
5. (R)-5-Phosphomevalonate <=> (R)-5-Diphosphomevalonate. ATP + (R)-5-Phosphomevalonate <=> ADP + (R)-5-Diphosphomevalonate (R03245, EC 2.7.4.2). Catalysed by phosphomevalonate kinase: Pmvk (105564335).
6. (R)-5-Diphosphomevalonate <=> Isopentenyl diphosphate. ATP + (R)-5-Diphosphomevalonate <=> ADP + Orthophosphate + Isopentenyl diphosphate + CO2 (R01121, EC 4.1.1.33). Catalysed by diphosphomevalonate decarboxylase: Mvd (105569093).
7. Isopentenyl diphosphate <=> Dimethylallyl diphosphate (R01123, EC 5.3.3.2). Catalysed by isopentenyl-diphosphate Delta-isomerase: Idi (105569611).

Tetrahydrobiopterin biosynthesis, GTP => BH4 (module M00842, complete in this genome)
1. GTP <=> Formamidopyrimidine nucleoside triphosphate. GTP + H2O <=> Formamidopyrimidine nucleoside triphosphate (R00428, EC 3.5.4.16). Catalysed by GTP cyclohydrolase IA: Pu (105559308).
2. Formamidopyrimidine nucleoside triphosphate <=> 2,5-Diaminopyrimidine nucleoside triphosphate. Formamidopyrimidine nucleoside triphosphate + H2O <=> 2,5-Diaminopyrimidine nucleoside triphosphate + Formate (R05046, EC 3.5.4.16). Catalysed by GTP cyclohydrolase IA: Pu.
3. 2,5-Diaminopyrimidine nucleoside triphosphate <=> 2,5-Diamino-6-(5'-triphosphoryl-3',4'-trihydroxy-2'-oxopentyl)-amino-4-oxopyrimidine (R05048, EC 3.5.4.16). Catalysed by GTP cyclohydrolase IA: Pu.
4. 2,5-Diamino-6-(5'-triphosphoryl-3',4'-trihydroxy-2'-oxopentyl)-amino-4-oxopyrimidine <=> 7,8-Dihydroneopterin 3'-triphosphate. 7,8-Dihydroneopterin 3'-triphosphate + H2O <=> 2,5-Diamino-6-(5'-triphosphoryl-3',4'-trihydroxy-2'-oxopentyl)-amino-4-oxopyrimidine (R04639, EC 3.5.4.16). Catalysed by GTP cyclohydrolase IA: Pu.
5. 7,8-Dihydroneopterin 3'-triphosphate <=> 6-Pyruvoyltetrahydropterin. 7,8-Dihydroneopterin 3'-triphosphate <=> 6-Pyruvoyltetrahydropterin + Triphosphate (R04286, EC 4.2.3.12). Catalysed by 6-pyruvoyltetrahydropterin/6-carboxytetrahydropterin synthase: purple (105566991).
6. 6-Pyruvoyltetrahydropterin <=> Tetrahydrobiopterin. Tetrahydrobiopterin + 2 NADP+ <=> 6-Pyruvoyltetrahydropterin + 2 NADPH + 2 H+ (R08208, EC 1.1.1.153). Catalysed by sepiapterin reductase: Sptr (105557588).

Ubiquinone biosynthesis, eukaryotes, 4-hydroxybenzoate + polyprenyl-PP => ubiquinone (module M00128, complete in this genome)
1. 4-Hydroxybenzoate + all-trans-Polyprenyl diphosphate <=> 4-Hydroxy-3-polyprenylbenzoate. all-trans-Polyprenyl diphosphate + 4-Hydroxybenzoate <=> 4-Hydroxy-3-polyprenylbenzoate + Diphosphate (R05000, EC 2.5.1.39). Catalysed by 4-hydroxybenzoate polyprenyltransferase: Coq2 (105570485).
2. 4-Hydroxy-3-polyprenylbenzoate <=> 3,4-Dihydroxy-5-polyprenylbenzoate. 4-Hydroxy-3-polyprenylbenzoate + 2 Reduced [2Fe-2S] ferredoxin + Oxygen + 2 H+ <=> 3,4-Dihydroxy-5-polyprenylbenzoate + 2 Oxidized [2Fe-2S] ferredoxin + H2O (R08770, EC 1.14.15.45). Catalysed by 4-hydroxy-3-polyprenylbenzoate 5-hydroxylase / 2-methoxy-6-polyprenylphenol 4-hydroxylase: Coq6 (105565812).
3. 3,4-Dihydroxy-5-polyprenylbenzoate <=> 3-Methoxy-4-hydroxy-5-polyprenylbenzoate. Reaction R08771. No gene is listed for this step.
4. 3-Methoxy-4-hydroxy-5-polyprenylbenzoate <=> 2-Polyprenyl-6-methoxyphenol. 3-Methoxy-4-hydroxy-5-polyprenylbenzoate <=> 2-Polyprenyl-6-methoxyphenol + CO2 (R08772, EC 4.1.1.130). Catalysed by 4-hydroxy-3-methoxy-5-polyprenylbenzoate decarboxylase: 105569002.
5. 2-Polyprenyl-6-methoxyphenol <=> 2-Methoxy-6-all-trans-polyprenyl-1,4-benzoquinol. 2-Polyprenyl-6-methoxyphenol + 2 Reduced [2Fe-2S] ferredoxin + Oxygen + 2 H+ <=> 2-Methoxy-6-all-trans-polyprenyl-1,4-benzoquinol + 2 Oxidized [2Fe-2S] ferredoxin + H2O (R13426, EC 1.14.15.46). Catalysed by 4-hydroxy-3-polyprenylbenzoate 5-hydroxylase / 2-methoxy-6-polyprenylphenol 4-hydroxylase: Coq6.
6. 2-Methoxy-6-all-trans-polyprenyl-1,4-benzoquinol <=> 5-Methoxy-2-methyl-3-(all-trans-polyprenyl)benzene-1,4-diol. S-Adenosyl-L-methionine + 2-Methoxy-6-all-trans-polyprenyl-1,4-benzoquinol <=> S-Adenosyl-L-homocysteine + 5-Methoxy-2-methyl-3-(all-trans-polyprenyl)benzene-1,4-diol (R09737, EC 2.1.1.201). Catalysed by 2-methoxy-6-polyprenyl-1,4-benzoquinol methylase: Coq5 (105570277).
7. 5-Methoxy-2-methyl-3-(all-trans-polyprenyl)benzene-1,4-diol => 2-Polyprenyl-3-methyl-6-methoxy-1,4-benzoquinone. Reaction R13456. No gene is listed for this step.
8. 2-Polyprenyl-3-methyl-6-methoxy-1,4-benzoquinone <=> 2-Polyprenyl-3-methyl-5-hydroxy-6-methoxy-1,4-benzoquinone. 2-Polyprenyl-3-methyl-6-methoxy-1,4-benzoquinone + NADH + Oxygen <=> 2-Polyprenyl-3-methyl-5-hydroxy-6-methoxy-1,4-benzoquinone + NAD+ + H2O (R13408, EC 1.14.13.253). Catalysed by 3-demethoxyubiquinone 3-hydroxylase (NADH): Coq7 (105569359).
9. 2-Polyprenyl-3-methyl-5-hydroxy-6-methoxy-1,4-benzoquinone <=> Ubiquinone. Reaction R08781. No gene is listed for this step.

Guanine ribonucleotide biosynthesis, IMP => GDP,GTP (module M00050, complete in this genome)
1. IMP <=> Xanthosine 5'-phosphate. IMP + NAD+ + H2O <=> Xanthosine 5'-phosphate + NADH + H+ (R01130, EC 1.1.1.205). Catalysed by IMP dehydrogenase: ras (105557697).
2. Xanthosine 5'-phosphate <=> GMP. ATP + Xanthosine 5'-phosphate + Ammonia <=> AMP + Diphosphate + GMP (R01230, EC 6.3.5.2). Catalysed by GMP synthase (glutamine-hydrolysing): bur (105567161). Alternatively: ATP + Xanthosine 5'-phosphate + L-Glutamine + H2O <=> AMP + Diphosphate + GMP + L-Glutamate (R01231, EC 6.3.5.2). Catalysed by GMP synthase (glutamine-hydrolysing): bur.
3. GMP <=> GDP. ATP + GMP <=> ADP + GDP (R00332, EC 2.7.4.8). Catalysed by guanylate kinase: 105559704.
4. GDP <=> GTP. ATP + GDP <=> ADP + GTP (R00330, EC 2.7.4.6). Catalysed by nucleoside-diphosphate kinase: awd, 105564189, nmdyn-D7; adenylate/nucleoside-diphosphate kinase: 105567144.

Pyrimidine ribonucleotide biosynthesis, UMP => UDP/UTP,CDP/CTP (module M00052, complete in this genome)
1. UMP <=> UDP. ATP + UMP <=> ADP + UDP (R00158, EC 2.7.4.14). Catalysed by UMP-CMP kinase: Dak1 (105570484).
2. UDP <=> UTP. ATP + UDP <=> ADP + UTP (R00156, EC 2.7.4.6). Catalysed by nucleoside-diphosphate kinase: awd, 105564189, nmdyn-D7; adenylate/nucleoside-diphosphate kinase: 105567144.
3. UTP <=> CTP. ATP + UTP + Ammonia <=> ADP + Orthophosphate + CTP (R00571, EC 6.3.4.2). Catalysed by CTP synthase: Ctps (105564853). Alternatively: ATP + UTP + L-Glutamine + H2O <=> ADP + Orthophosphate + CTP + L-Glutamate (R00573, EC 6.3.4.2). Catalysed by CTP synthase: Ctps.
4. CTP <=> CDP. ATP + CDP <=> ADP + CTP (R00570, EC 2.7.4.6). Catalysed by nucleoside-diphosphate kinase: awd, 105564189, nmdyn-D7; adenylate/nucleoside-diphosphate kinase: 105567144.

C1-unit interconversion, eukaryotes (module M00141, complete in this genome)
1. Tetrahydrofolate <=> 5,10-Methylenetetrahydrofolate. 5,10-Methylenetetrahydrofolate + Glycine + H2O <=> Tetrahydrofolate + L-Serine (R00945, EC 2.1.2.1). Catalysed by glycine hydroxymethyltransferase: Shmt (105565627).
2. 5,10-Methylenetetrahydrofolate <=> 5,10-Methenyltetrahydrofolate. 5,10-Methylenetetrahydrofolate + NADP+ <=> 5,10-Methenyltetrahydrofolate + NADPH (R01220, EC 1.5.1.5). Catalysed by methylenetetrahydrofolate dehydrogenase (NADP+) / methenyltetrahydrofolate cyclohydrolase / formyltetrahydrofolate synthetase: pug (105567713). Alternatively: 5,10-Methylenetetrahydrofolate + NAD+ <=> 5,10-Methenyltetrahydrofolate + NADH (R01218, EC 1.5.1.15). Catalysed by methylenetetrahydrofolate dehydrogenase(NAD+) / 5,10-methenyltetrahydrofolate cyclohydrolase: Nmdmc (105560624).
3. 5,10-Methenyltetrahydrofolate <=> 10-Formyltetrahydrofolate. 5,10-Methenyltetrahydrofolate + H2O <=> 10-Formyltetrahydrofolate + H+ (R01655, EC 3.5.4.9). Catalysed by methylenetetrahydrofolate dehydrogenase (NADP+) / methenyltetrahydrofolate cyclohydrolase / formyltetrahydrofolate synthetase: pug; methylenetetrahydrofolate dehydrogenase(NAD+) / 5,10-methenyltetrahydrofolate cyclohydrolase: Nmdmc.
4. 10-Formyltetrahydrofolate <=> Tetrahydrofolate. Tetrahydrofolate + Formate + ATP <=> ADP + Orthophosphate + 10-Formyltetrahydrofolate (R00943, EC 6.3.4.3). Catalysed by methylenetetrahydrofolate dehydrogenase (NADP+) / methenyltetrahydrofolate cyclohydrolase / formyltetrahydrofolate synthetase: pug.

Coenzyme A biosynthesis, pantothenate => CoA (module M00120, complete in this genome)
1. Pantothenate <=> D-4'-Phosphopantothenate. ATP + Pantothenate <=> ADP + D-4'-Phosphopantothenate (R03018, EC 2.7.1.33). Catalysed by type II pantothenate kinase: fbl (105564087).
2. D-4'-Phosphopantothenate <=> (R)-4'-Phosphopantothenoyl-L-cysteine. ATP + D-4'-Phosphopantothenate + L-Cysteine <=> AMP + Diphosphate + (R)-4'-Phosphopantothenoyl-L-cysteine (R04230, EC 6.3.2.51). Catalysed by phosphopantothenate---cysteine ligase (ATP): Ppcs (105560163).
3. (R)-4'-Phosphopantothenoyl-L-cysteine <=> Pantetheine 4'-phosphate. (R)-4'-Phosphopantothenoyl-L-cysteine <=> Pantetheine 4'-phosphate + CO2 (R03269, EC 4.1.1.36). Catalysed by phosphopantothenoylcysteine decarboxylase: Ppcdc (105560047).
4. Pantetheine 4'-phosphate <=> Dephospho-CoA. ATP + Pantetheine 4'-phosphate <=> Diphosphate + Dephospho-CoA (R03035, EC 2.7.7.3). Catalysed by phosphopantetheine adenylyltransferase / dephospho-CoA kinase: Ppat-Dpck (105560034).
5. Dephospho-CoA <=> CoA. ATP + Dephospho-CoA <=> ADP + CoA (R00130, EC 2.7.1.24). Catalysed by phosphopantetheine adenylyltransferase / dephospho-CoA kinase: Ppat-Dpck.

N-glycan precursor trimming (module M00073, complete in this genome)
1. (Glc)3 (GlcNAc)2 (Man)9 (Asn)1 <=> (Glc)2 (GlcNAc)2 (Man)9 (Asn)1. H2O + G00009 <=> beta-D-Glucose + G00171 (R05979, EC 3.2.1.106). Catalysed by mannosyl-oligosaccharide glucosidase: GCS1 (105561383).
2. (Glc)2 (GlcNAc)2 (Man)9 (Asn)1 <=> (Glc)1 (GlcNAc)2 (Man)9 (Asn)1. H2O + G00171 <=> D-Glucose + G00010 (R05980, EC 3.2.1.207). Catalysed by mannosyl-oligosaccharide alpha-1,3-glucosidase: GCS2alpha (105562735).
3. (Glc)1 (GlcNAc)2 (Man)9 (Asn)1 <=> (GlcNAc)2 (Man)9 (Asn)1. H2O + G00010 <=> D-Glucose + G00011 (R05981, EC 3.2.1.207). Catalysed by mannosyl-oligosaccharide alpha-1,3-glucosidase: GCS2alpha.
4. (GlcNAc)2 (Man)9 (Asn)1 <=> (GlcNAc)2 (Man)8 (Asn)1. H2O + G00011 <=> D-Mannose + G10694 (R06722, EC 3.2.1.209). Catalysed by endoplasmic reticulum Man9GlcNAc2 1,2-alpha-mannosidase: alpha-Man-Ib (105568559).
5. (GlcNAc)2 (Man)8 (Asn)1 <=> (GlcNAc)2 (Man)5 (Asn)1. G10694 + 3 H2O <=> G00012 + 3 D-Mannose (R12479, EC 3.2.1.113). Catalysed by mannosyl-oligosaccharide alpha-1,2-mannosidase: alpha-Man-Ia (105558151).

Molybdenum cofactor biosynthesis, GTP => molybdenum cofactor (module M00880, complete in this genome)
1. GTP <=> (8S)-3',8-Cyclo-7,8-dihydroguanosine 5'-triphosphate. GTP + S-Adenosyl-L-methionine + Reduced acceptor <=> (8S)-3',8-Cyclo-7,8-dihydroguanosine 5'-triphosphate + 5'-Deoxyadenosine + L-Methionine + Acceptor (R09394, EC 4.1.99.22). Catalysed by GTP 3',8-cyclase / cyclic pyranopterin monophosphate synthase: Mocs1 (105559332).
2. (8S)-3',8-Cyclo-7,8-dihydroguanosine 5'-triphosphate <=> Precursor Z. (8S)-3',8-Cyclo-7,8-dihydroguanosine 5'-triphosphate + H2O <=> Precursor Z + Diphosphate (R11372, EC 4.6.1.17). Catalysed by GTP 3',8-cyclase / cyclic pyranopterin monophosphate synthase: Mocs1.
3. Precursor Z <=> Molybdopterin. Precursor Z + 2 Thiocarboxy-[sulfur-carrier protein] <=> Molybdopterin + 2 Sulfur-carrier protein (R09395, EC 2.8.1.12). Catalysed by molybdopterin synthase catalytic subunit: Mocs2B (105557671).
4. Molybdopterin <=> Adenylated molybdopterin. ATP + Molybdopterin <=> Diphosphate + Adenylated molybdopterin (R09726, EC 2.7.7.75). Catalysed by gephyrin: 105562876, cin (105570230).
5. Adenylated molybdopterin <=> Molybdoenzyme molybdenum cofactor. Adenylated molybdopterin + Molybdate <=> Molybdoenzyme molybdenum cofactor + AMP + H2O (R09735, EC 2.10.1.1). Catalysed by gephyrin: 105562876, cin.

Guanine ribonucleotide degradation, GMP => Urate (module M00959, complete in this genome)
1. GMP <=> Guanosine. GMP + H2O <=> Guanosine + Orthophosphate (R01227, EC 3.1.3.5). Catalysed by 5'-nucleotidase: Nt5b; 5'-nucleotidase: 105566893.
2. Guanosine <=> Guanine. Guanosine + Orthophosphate <=> Guanine + alpha-D-Ribose 1-phosphate (R02147, EC 2.4.2.1). Catalysed by purine-nucleoside phosphorylase: 105561732.
3. Guanine <=> Xanthine. Guanine + H2O <=> Xanthine + Ammonia (R01676, EC 3.5.4.3). Catalysed by guanine deaminase: DhpD (105563422).
4. Xanthine <=> Urate. Reaction R02103 (105565564, 105570087), as in step 7 of module M00958. Alternatively: Reaction R02107 (105565564, 105570087), as in step 7 of module M00958.

Juvenile hormone biosynthesis, insects, farnesyl-PP => juvenile hormone III (module M01047, complete in this genome)
1. trans,trans-Farnesyl diphosphate <=> (2E,6E)-Farnesol. trans,trans-Farnesyl diphosphate + 2 H2O <=> (2E,6E)-Farnesol + 2 Orthophosphate (R08144, EC 3.1.3.-). Catalysed by farnesyl diphosphate phosphatase: 105560456.
2. (2E,6E)-Farnesol <=> 2-trans,6-trans-Farnesal. (2E,6E)-Farnesol + NADP+ <=> 2-trans,6-trans-Farnesal + NADPH + H+ (R03264, EC 1.1.1.216). Catalysed by NADP+-dependent farnesol dehydrogenase: 105561928.
3. 2-trans,6-trans-Farnesal <=> Farnesoic acid. 2-trans,6-trans-Farnesal + NAD+ + H2O <=> Farnesoic acid + NADH + H+ (R08146, EC 1.2.1.3). Catalysed by aldehyde dehydrogenase (NAD+): Aldh (105561177), 105563591.
4. Farnesoic acid <=> Methyl farnesoate. Farnesoic acid + S-Adenosyl-L-methionine <=> Methyl farnesoate + S-Adenosyl-L-homocysteine (R08147, EC 2.1.1.325). Catalysed by juvenile hormone-III synthase: 105567816.
5. Methyl farnesoate <=> Juvenile hormone III. Reaction R08148. No gene is listed for this step.
6. From the product of step 3: Farnesoic acid <=> Juvenile hormone III acid. Reaction R10925. No gene is listed for this step.
7. Juvenile hormone III acid <=> Juvenile hormone III. Juvenile hormone III acid + S-Adenosyl-L-methionine <=> Juvenile hormone III + S-Adenosyl-L-homocysteine (R08151, EC 2.1.1.325). Catalysed by juvenile hormone-III synthase: 105567816.

Methionine degradation (module M00035, complete in this genome)
1. L-Methionine <=> S-Adenosyl-L-methionine. Orthophosphate + Diphosphate + S-Adenosyl-L-methionine <=> ATP + L-Methionine + H2O (R00177, EC 2.5.1.6). Catalysed by S-adenosylmethionine synthetase: Sam-S (105569883).
2. S-Adenosyl-L-methionine <=> S-Adenosyl-L-homocysteine. S-Adenosyl-L-methionine + DNA cytosine <=> S-Adenosyl-L-homocysteine + 5-Methylcytosine in DNA (R04858, EC 2.1.1.37). Catalysed by DNA (cytosine-5)-methyltransferase 1: Dnmt1a (105569527).
3. S-Adenosyl-L-homocysteine <=> L-Homocysteine. S-Adenosyl-L-homocysteine + H2O <=> Adenosine + L-Homocysteine (R00192, EC 3.13.2.1). Catalysed by adenosylhomocysteinase: Ahcy (105563086), 105565907.
4. L-Serine + L-Homocysteine <=> L-Cystathionine. L-Serine + L-Homocysteine <=> L-Cystathionine + H2O (R01290, EC 4.2.1.22). Catalysed by cystathionine beta-synthase: Cbs (105564237).

Adenine ribonucleotide biosynthesis, IMP => ADP,ATP (module M00049, complete in this genome)
1. IMP <=> N6-(1,2-Dicarboxyethyl)-AMP. GTP + IMP + L-Aspartate <=> GDP + Orthophosphate + N6-(1,2-Dicarboxyethyl)-AMP (R01135, EC 6.3.4.4). Catalysed by adenylosuccinate synthase: Adss (105557639).
2. N6-(1,2-Dicarboxyethyl)-AMP <=> AMP. N6-(1,2-Dicarboxyethyl)-AMP <=> Fumarate + AMP (R01083, EC 4.3.2.2). Catalysed by adenylosuccinate lyase: Adsl.
3. AMP => ADP. ATP + AMP <=> 2 ADP (R00127, EC 2.7.4.3). Catalysed by adenylate kinase: Ak2 (105561009), Ak1 (105566779); adenylate kinase: Ak6 (105563013); adenylate/nucleoside-diphosphate kinase: 105567144. Alternatively: Nucleoside triphosphate + AMP <=> NDP + ADP (R00333, EC 2.7.4.10). Catalysed by nucleoside-triphosphate--adenylate kinase: Ak3 (105567506).
4. ADP <=> ATP. ATP + NDP <=> ADP + Nucleoside triphosphate (R00331, EC 2.7.4.6). Catalysed by nucleoside-diphosphate kinase: awd, 105564189, nmdyn-D7; adenylate/nucleoside-diphosphate kinase: 105567144.

Inositol phosphate metabolism, PI=> PIP2 => Ins(1,4,5)P3 => Ins(1,3,4,5)P4 (module M00130, complete in this genome)
1. 1-Phosphatidyl-D-myo-inositol <=> 1-Phosphatidyl-1D-myo-inositol 4-phosphate. ATP + 1-Phosphatidyl-D-myo-inositol <=> ADP + 1-Phosphatidyl-1D-myo-inositol 4-phosphate (R03361, EC 2.7.1.67). Catalysed by phosphatidylinositol 4-kinase A: Pi4KIIIalpha (105563677); phosphatidylinositol 4-kinase type 2: Pi4KIIalpha (105563881); phosphatidylinositol 4-kinase B: fwd (105561068).
2. 1-Phosphatidyl-1D-myo-inositol 4-phosphate <=> 1-Phosphatidyl-D-myo-inositol 4,5-bisphosphate. ATP + 1-Phosphatidyl-1D-myo-inositol 4-phosphate <=> ADP + 1-Phosphatidyl-D-myo-inositol 4,5-bisphosphate (R03469, EC 2.7.1.68). Catalysed by 1-phosphatidylinositol-4-phosphate 5-kinase: PIP5K59B (105565932).
3. 1-Phosphatidyl-D-myo-inositol 4,5-bisphosphate <=> D-myo-Inositol 1,4,5-trisphosphate. 1-Phosphatidyl-D-myo-inositol 4,5-bisphosphate + H2O <=> D-myo-Inositol 1,4,5-trisphosphate + 1,2-Diacyl-sn-glycerol (R03435, EC 3.1.4.11). Catalysed by phosphatidylinositol phospholipase C, gamma-1: sl (105560673); phosphatidylinositol phospholipase C, beta: Plc21C (105564252), 105565508, 105567543; phosphatidylinositol phospholipase C, epsilon: 105569386.
4. D-myo-Inositol 1,4,5-trisphosphate <=> 1D-myo-Inositol 1,3,4,5-tetrakisphosphate. ATP + D-myo-Inositol 1,4,5-trisphosphate <=> ADP + 1D-myo-Inositol 1,3,4,5-tetrakisphosphate (R03433, EC 2.7.1.127). Catalysed by 1D-myo-inositol-triphosphate 3-kinase: IP3K1 (105561359).

Glycosaminoglycan biosynthesis, linkage tetrasaccharide (module M00057, complete in this genome)
1. [Protein]-L-serine <=> (Xyl)1 (Ser)1. UDP-D-xylose + [Protein]-L-serine <=> UDP + G00154 (R05925, EC 2.4.2.26). Catalysed by protein xylosyltransferase: oxt (105559146).
2. (Xyl)1 (Ser)1 <=> (Gal)1 (Xyl)1 (Ser)1. UDP-D-galactose + G00154 <=> UDP + G00155 (R05926, EC 2.4.1.133). Catalysed by xylosylprotein 4-beta-galactosyltransferase: beta4GalT7 (105557328).
3. (Gal)1 (Xyl)1 (Ser)1 <=> (Gal)2 (Xyl)1 (Ser)1. UDP-D-galactose + G00155 <=> UDP + G00156 (R05927, EC 2.4.1.134). Catalysed by galactosylxylosylprotein 3-beta-galactosyltransferase: beta3GalTII (105566820).
4. (Gal)2 (Xyl)1 (Ser)1 <=> (Gal)2 (GlcA)1 (Xyl)1 (Ser)1. UDP-D-glucuronate + G00156 <=> UDP + G00157 (R05928, EC 2.4.1.135). Catalysed by galactosylgalactosylxylosylprotein 3-beta-glucuronosyltransferase 3: GlcAT-I (105570196).

Sphingosine biosynthesis (module M00099, complete in this genome)
1. Palmitoyl-CoA <=> 3-Dehydrosphinganine. Reaction R01281. No gene is listed for this step.
2. 3-Dehydrosphinganine <=> Sphinganine. Sphinganine + NADP+ <=> 3-Dehydrosphinganine + NADPH + H+ (R02978, EC 1.1.1.102). Catalysed by 3-dehydrosphinganine reductase: Kdsr (105570395).
3. Sphinganine <=> Dihydroceramide. Acyl-CoA + Sphinganine <=> CoA + Dihydroceramide (R06517, EC 2.3.1.291). Catalysed by sphingoid base N-palmitoyltransferase: schlank (105558072).
4. Dihydroceramide <=> N-Acylsphingosine. Dihydroceramide + 2 Ferrocytochrome b5 + Oxygen + 2 H+ <=> N-Acylsphingosine + 2 Ferricytochrome b5 + 2 H2O (R06519, EC 1.14.19.17). Catalysed by sphingolipid 4-desaturase/C4-monooxygenase: ifc (105569807).
5. N-Acylsphingosine <=> Sphingosine. N-Acylsphingosine + H2O <=> Fatty acid + Sphingosine (R01494, EC 3.5.1.23). Catalysed by alkaline ceramidase: bwa (105566990); neutral ceramidase: CDase (105564653).

Glycine cleavage system (module M00621, complete in this genome)
1. Glycine + Lipoylprotein <=> [Protein]-S8-aminomethyldihydrolipoyllysine + CO2 (R03425, EC 1.4.4.2). Catalysed by glycine cleavage system P protein (glycine dehydrogenase): 105569487.
2. [Protein]-S8-aminomethyldihydrolipoyllysine + Tetrahydrofolate <=> Dihydrolipoylprotein + 5,10-Methylenetetrahydrofolate + Ammonia (R04125, EC 2.1.2.10). Catalysed by glycine cleavage system T protein (aminomethyltransferase): 105563198.
